Generated by homology with MetaCyc database (JunGeng/Microbiota-D3): glycerol degradation to butanol
Organism: Alistipes sp. HGB5
6 reactions and 6 genes.

1. glyceraldehyde-3-phosphate dehydrogenase;NAD-dependent glyceraldehyde-3-phosphate dehydrogenase;NAD+-dependent glyceraldehyde-3-phosphate dehydrogenase;glyceraldehyde 3-phosphate dehydrogenase (GAPOXNPHOSPHN-RXN), EC 1.2.1.12
   D-glyceraldehyde 3-phosphate + NAD+ + phosphate <-> 3-phospho-D-glyceroyl-phosphate + NADH + H+  (system)
   Genes: WP_009597885.1
   Rhea 10303; KEGG R01061

2. phosphoglycerate kinase;3-phosphoglycerate kinase (PHOSGLYPHOS-RXN), EC 2.7.2.3
   ATP + 3-phospho-D-glycerate <-> ADP + 3-phospho-D-glyceroyl-phosphate  (system)
   Genes: WP_009597248.1 or WP_009598440.1
   Rhea 14804; KEGG R01512

3. 2,3-bisphosphoglycerate-independent phosphoglycerate mutase;2,3-bisphosphoglycerate-dependent phosphoglycerate mutase;cofactor-independent phosphoglycerate mutase (3PGAREARR-RXN), EC 5.4.2.12
   2-phospho-D-glycerate <-> 3-phospho-D-glycerate  (system)
   Genes: WP_009598467.1
   Rhea 15904; KEGG R01518

4. enolase;phosphoglycerate enolase;phosphopyruvate hydratase (2PGADEHYDRAT-RXN), EC 4.2.1.11
   2-phospho-D-glycerate <-> phosphoenolpyruvate + H2O  (system)
   Genes: WP_009597099.1
   Rhea 10167; KEGG R00658

5. pyruvate kinase (PEPDEPHOS-RXN), EC 2.7.1.40
   ADP + phosphoenolpyruvate + H+ -> ATP + pyruvate  (system)
   Genes: WP_009598842.1
   Rhea 18157; KEGG R00200

6. triose phosphate isomerase;D-glyceraldehyde-3-phosphate aldose-ketose-isomerase;triosephosphate isomerase;triose-phosphate isomerase (TRIOSEPISOMERIZATION-RXN), EC 5.3.1.1
   D-glyceraldehyde 3-phosphate <-> glycerone phosphate  (system)
   Genes: WP_009597248.1
   Rhea 18588; KEGG R01015